Cardiolipin Biosynthesis CL(i-12:0/14:0/22:0/i-24:0) (SMP0231056)

Organism: Homo sapiens
Category: Metabolite Pathway / Metabolic

Reactions among these elements:
1. Dihydroxyacetone phosphate + NADH => Glycerol 3-phosphate + NAD; catalyst: Glycerol-3-phosphate dehydrogenase [NAD(+)], cytoplasmic (GPD1)
2. Isododecanoyl-CoA + Glycerol 3-phosphate => Coenzyme A + LysoPA(i-12:0/0:0); catalyst: Glycerol-3-phosphate acyltransferase (GPAM)

Proteins:
Glycerol-3-phosphate dehydrogenase [NAD(+)], cytoplasmic (GPD1, P21695); 1-Acyl-sn-glycerol-3-phosphate acyltransferase epsilon (AGPAT5, Q9NUQ2); Phosphatidate cytidylyltransferase 2 (CDS2, O95674); CDP-diacylglycerol--glycerol-3-phosphate 3-phosphatidyltransferase, mitochondrial (PGS1, Q32NB8); Phosphatidylglycerophosphatase and protein-tyrosine phosphatase 1 (PTPMT1, Q8WUK0); Cardiolipin synthase (CRLS1, Q9UJA2); Glycerol-3-phosphate acyltransferase

Genes in the diagram:
GPAM

Metabolites:
Coenzyme A; Cytidine monophosphate; Cytidine triphosphate; Dihydroxyacetone phosphate; Glycerol 3-phosphate; Hydrogen Ion; Isododecanoyl-CoA; LysoPA(i-12:0/0:0); NAD; NADH; PG(16:0/16:0); Phosphate; Pyrophosphate; Tetradecanoyl-CoA ; Water

Description:
Cardiolipin (CL) is an important component of the inner mitochondrial membrane where it constitutes about 20% of the total lipid composition. It is essential for the optimal function of numerous enzymes that are involved in mitochondrial energy metabolism (Wikipedia). Cardiolipin biosynthesis occurs mainly in the mitochondria, but there also exists an alternative synthesis route for CDP-diacylglycerol that takes place in the endoplasmic reticulum. This second route may supplement this pathway. All membrane-localized enzymes are coloured dark green in the image. First, dihydroxyacetone phosphate (or glycerone phosphate) from glycolysis is used by the cytosolic enzyme glycerol-3-phosphate dehydrogenase [NAD(+)] to synthesize sn-glycerol 3-phosphate. Second, the mitochondrial outer membrane enzyme glycerol-3-phosphate acyltransferase esterifies an acyl-group to the sn-1 position of sn-glycerol 3-phosphate to form 1-acyl-sn-glycerol 3-phosphate (lysophosphatidic acid or LPA). Third, the enzyme 1-acyl-sn-glycerol-3-phosphate acyltransferase converts LPA into phosphatidic acid (PA or 1,2-diacyl-sn-glycerol 3-phosphate) by esterifying an acyl-group to the sn-2 position of the glycerol backbone. PA is then transferred to the inner mitochondrial membrane to continue cardiolipin synthesis. Fourth, magnesium-dependent phosphatidate cytidylyltransferase catalyzes the conversion of PA into CDP-diacylglycerol. Fifth, CDP-diacylglycerol--glycerol-3-phosphate 3-phosphatidyltransferase synthesizes phosphatidylglycerophosphate (PGP). Sixth, phosphatidylglycerophosphatase and protein-tyrosine phosphatase dephosphorylates PGP to form phosphatidylglycerol (PG). Last, cardiolipin synthase catalyzes the synthesis of cardiolipin by transferring a phosphatidyl group from a second CDP-diacylglycerol to PG. It requires a divalent metal cation cofactor.

References:
PMID 16678169, PMID 21173190, PMID 22409430, PMID 16460752, PMID 24549054, PMID 7772607, PMID 14702039, PMID 17974005